A KEGG organism pathway
Organism: Cupriavidus sp. ISTL7 (Prokaryotes > Bacteria > Betaproteobacteria > Cupriavidus)
Genes are placed on KEGG's reference pathway by orthology. The organism may not use every step.
Only part of this genome's gene assignments is listed here.

Reaction sequence 1 (genes listed for only part of it)
Step 1: D-Glucose 1-phosphate => ADP-glucose. Reaction R00948.
Step 2: ADP-glucose => Amylose. ADP-glucose + Amylose <=> ADP + Amylose (R02421, EC 2.4.1.21). Catalysed by starch synthase: glgA (IC580_21925).
Step 3: Amylose <=> Starch (R02110, EC 2.4.1.18). Catalysed by 1,4-alpha-glucan branching enzyme: glgB (IC580_21895).
Step 4: Starch => Maltodextrin. Starch + n H2O <=> (n+1) Maltodextrin (R11261, EC 3.2.1.68). Catalysed by isoamylase: glgX (IC580_21900).
Step 5: Maltodextrin <=> 1-alpha-D-[(1->4)-alpha-D-Glucosyl](n-1)-alpha-D-glucopyranoside (R01824, EC 5.4.99.15). Catalysed by (1->4)-alpha-D-glucan 1-alpha-D-glucosylmutase: treY (IC580_21935).
Step 6: 1-alpha-D-[(1->4)-alpha-D-Glucosyl](n-1)-alpha-D-glucopyranoside => alpha,alpha-Trehalose. Reaction R11256.

Further reactions
- D-Glucose 1-phosphate => UDP-glucose. UTP + D-Glucose 1-phosphate <=> Diphosphate + UDP-glucose (R00289, EC 2.7.7.9). Catalysed by UTP--glucose-1-phosphate uridylyltransferase: galU (IC580_10365).
- Starch => D-Glucose 1-phosphate. Starch + Orthophosphate <=> Amylose + D-Glucose 1-phosphate (R02111, EC 2.4.1.1). Catalysed by 4-alpha-glucanotransferase: malQ (IC580_21905).
- D-Glucose 1-phosphate <=> D-Glucose 6-phosphate (R08639, EC 5.4.2.2). Catalysed by phosphomannomutase / phosphoglucomutase: IC580_02780.
- UDP-glucose + D-Glucose 6-phosphate => alpha,alpha'-Trehalose 6-phosphate. UDP-glucose + alpha-D-Glucose 6-phosphate <=> UDP + alpha,alpha'-Trehalose 6-phosphate (R02737, EC 2.4.1.15). Catalysed by trehalose 6-phosphate synthase: otsA (IC580_01895).
- alpha,alpha'-Trehalose 6-phosphate => alpha,alpha-Trehalose. alpha,alpha'-Trehalose 6-phosphate + H2O <=> alpha,alpha-Trehalose + Orthophosphate (R02778, EC 3.1.3.12). Catalysed by trehalose 6-phosphate phosphatase: otsB (IC580_01885).
- Starch <=> Dextrin + Maltose (R02112, EC 3.2.1.1). Catalysed by maltose alpha-D-glucosyltransferase / alpha-amylase: IC580_10605.
- Maltose <=> alpha,alpha-Trehalose (R01557, EC 5.4.99.16). Catalysed by maltose alpha-D-glucosyltransferase / alpha-amylase: IC580_10605.
- Maltose => D-Glucose + Amylose. Amylose + n D-Glucose <=> n Maltose (R05196, EC 2.4.1.25). Catalysed by 4-alpha-glucanotransferase: malQ.
- Maltodextrin => Maltose. Maltodextrin + H2O <=> Maltose (R11262, EC 3.2.1.1). Catalysed by maltose alpha-D-glucosyltransferase / alpha-amylase: IC580_10605.

This pathway is Starch and sucrose metabolism - Cupriavidus sp. ISTL7.
KEGG pathway cupr00500
Class: Metabolism > Carbohydrate metabolism
